Geraniol degradation in Rahnella aquatilis (strain ATCC 33071 / DSM 4594 / JCM 1683 / NBRC 105701 / NCIMB 13365 / CIP 78.65)
Subsystem of Path2Models BMID000000140920, a genome-scale metabolic model of Rahnella aquatilis (strain ATCC 33071 / DSM 4594 / JCM 1683 / NBRC 105701 / NCIMB 13365 / CIP 78.65). It holds 2 reactions and 3 genes.
The model assigns no subsystems; reactions are grouped by the KEGG pathway of their KEGG reaction, so a group may be only a fragment of its pathway. Arrows are two-way because the pipeline did not curate directions.

1. 3-hydroxy-5-methylhex-4-enoyl-CoA:NAD+ oxidoreductase (MNXR17833_i), EC 1.1.1.35
   H(+) + NADH(2-) + 5-methyl-3-oxo-4-hexenoyl-CoA <=> 3-hydroxy-5-methylhex-4-enoyl-CoA + NAD(+)  (intracellular)
   Genes: Rahaq2_1281 or Rahaq2_4267
   KEGG R08094

2. 3-hydroxy-5-methylhex-4-enoyl-CoA hydro-lyase (MNXR17832_i), EC 4.2.1.-, 4.2.1.17
   H2O + (2E)-5-methylhexa-2,4-dienoyl-CoA <=> 3-hydroxy-5-methylhex-4-enoyl-CoA  (intracellular)
   Genes: Rahaq2_1281 or Rahaq2_2102 or Rahaq2_4267
   KEGG R08093

Genes: Rahaq2_1281, Rahaq2_4267, Rahaq2_2102